One subsystem of KBase model GCF_000007125.1, a genome-scale metabolic model of Brucella melitensis bv. 1 str. 16M: 20 reactions and 30 genes.
The model file names no subsystems; reactions are grouped by the subsystem or pathway that their identifiers have in BiGG, VMH, KEGG or MetaCyc, so a group may be only a fragment of its pathway.

- ATP + Oxaloacetate => ADP + CO2 + Phosphoenolpyruvate in the cytosol. ATP:oxaloacetate carboxy-lyase (transphosphorylating;phosphoenolpyruvate-forming) (EC 4.1.1.49), encoded by BME_RS10080 and BME_RS10085.
- ATP + Pyruvate <=> ADP + Phosphoenolpyruvate + H+ in the cytosol. ATP:pyruvate 2-O-phosphotransferase (EC 2.7.1.40), encoded by pyk [BME_RS01420].
- 2-Phospho-D-glycerate <=> H2O + Phosphoenolpyruvate in the cytosol. 2-phospho-D-glycerate hydro-lyase (phosphoenolpyruvate-forming) (EC 4.2.1.11), encoded by eno [BME_RS04250].
- NAD + L-Lactate <=> NADH + Pyruvate + H+ in the cytosol. (S)-Lactate:NAD+ oxidoreductase (EC 1.1.1.27), encoded by BME_RS12035.
- Pyruvate + TPP + H+ => CO2 + 2-Hydroxyethyl-ThPP in the cytosol. pyruvate:thiamin diphosphate acetaldehydetransferase (decarboxylating) (EC 1.2.4.1, 2.2.1.6, 4.1.1.1), encoded by (ilvN [BME_RS03080] and BME_RS03075) or (BME_RS04270 and pdhA [BME_RS04265]).
- Lipoamide + 2-Hydroxyethyl-ThPP <=> TPP + S-Acetyldihydrolipoamide in the cytosol. 2-(alpha-Hydroxyethyl)thiamine diphosphate:lipoamide (EC 1.2.4.1), encoded by BME_RS04270 and pdhA [BME_RS04265].
- Acetyl-CoA + Dihydrolipoamide <=> CoA + S-Acetyldihydrolipoamide in the cytosol. acetyl-CoA:enzyme N6-(dihydrolipoyl)lysine S-acetyltransferase (EC 2.3.1.12), encoded by BME_RS04275.
- 2-Phospho-D-glycerate <=> 3-Phosphoglycerate in the cytosol. 2-Phospho-D-glycerate 2,3-phosphomutase (EC 5.4.2.1, 5.4.2.11, 5.4.2.12), encoded by BME_RS11405.
- ATP + 3-Phosphoglycerate <=> ADP + 1,3-Bisphospho-D-glycerate in the cytosol. ATP:3-phospho-D-glycerate 1-phosphotransferase (EC 2.7.2.3), encoded by BME_RS01500.
- NAD + Phosphate + Glyceraldehyde3-phosphate <=> NADH + H+ + 1,3-Bisphospho-D-glycerate in the cytosol. D-Glyceraldehyde-3-phosphate:NAD+ oxidoreductase(phosphorylating) (EC 1.2.1.12, 1.2.1.59), encoded by gap [BME_RS01505].
- NADPH + H+ + 1,3-Bisphospho-D-glycerate => NADP + Phosphate + Glyceraldehyde3-phosphate in the cytosol. D-Glyceraldehyde-3-phosphate:NADP+ oxidoreductase(phosphorylating) (EC 1.2.1.13, 1.2.1.59), encoded by gap [BME_RS01505].
- Glyceraldehyde3-phosphate <=> Glycerone-phosphate in the cytosol. D-glyceraldehyde-3-phosphate aldose-ketose-isomerase (EC 5.3.1.1), encoded by BME_RS12270 and tpiA [BME_RS04225].
- NAD + Ethanol <=> NADH + H+ + Acetaldehyde in the cytosol. Ethanol:NAD+ oxidoreductase (EC 1.1.1.1, 1.1.1.71), encoded by BME_RS08665 and BME_RS05585 and BME_RS14430 and BME_RS12895 and BME_RS04605.
- H2O + NAD + Acetaldehyde => NADH + Acetate + 2 H+ in the cytosol. Acetaldehyde:NAD+ oxidoreductase (EC 1.2.1.3, 1.2.1.5), encoded by BME_RS11575 and BME_RS10870 and BME_RS10865 and adh [BME_RS08670].
- ATP + CoA + Acetate <=> PPi + AMP + Acetyl-CoA + H+ in the cytosol. Acetate:CoA ligase (AMP-forming) (EC 6.2.1.1), encoded by BME_RS01490 and acs [BME_RS01170].
- Glucose-1-phosphate <=> D-glucose-6-phosphate in the cytosol. alpha-D-Glucose 1-phosphate 1,6-phosphomutase (EC 5.4.2.2, 5.4.2.5), encoded by BME_RS09350.
- D-glucose-6-phosphate <=> beta-D-Glucose 6-phosphate in the cytosol. alpha-D-Glucose 6-phosphate ketol-isomerase (EC 5.1.3.15, 5.3.1.9), encoded by pgi [BME_RS08150].
- beta-D-Glucose 6-phosphate <=> D-fructose-6-phosphate in the cytosol. beta-D-Glucose 6-phosphate ketol-isomerase (EC 5.3.1.9), encoded by pgi [BME_RS08150].
- ATP + beta-D-Glucose <=> ADP + H+ + beta-D-Glucose 6-phosphate in the cytosol. ATP:beta-D-glucose 6-phosphotransferase (EC 2.7.1.1, 2.7.1.2), encoded by BME_RS11420.
- D-Glucose <=> beta-D-Glucose in the cytosol. D-glucose 1-epimerase (EC 5.1.3.3), encoded by BME_RS05560.

Genes: BME_RS10080, BME_RS10085, BME_RS04270, pdhA, pyk, gap, BME_RS11575, BME_RS10870, BME_RS10865, adh, pgi, BME_RS12035, BME_RS12270, tpiA, BME_RS04275, BME_RS11420, BME_RS01500, BME_RS11405, BME_RS08665, BME_RS05585, BME_RS14430, BME_RS12895, BME_RS04605, ilvN, BME_RS03075, eno, BME_RS01490, acs, BME_RS09350, BME_RS05560

Subsystem: Glycolysis / Gluconeogenesis